Path2Models BMID000000141318: beta-Alanine metabolism
Organism: Rickettsia prowazekii str. BuV67-CWPP
1 reaction and 1 gene.
The model assigns no subsystems; reactions are grouped by the KEGG pathway of their KEGG reaction, so a group may be only a fragment of its pathway. Arrows are two-way because the pipeline did not curate directions.

- H2O + acryloyl-CoA(4-) ⇌ 3-hydroxypropanoyl-CoA(4-) in the intracellular. 3-Hydroxypropionyl-CoA hydro-lyase (EC 4.2.1.116, 4.2.1.17), encoded by MA1_02675.